Pathway: Biosynthesis of secondary metabolites - Salmonella enterica subsp. enterica serovar Paratyphi C (part 2 of 3)
KEGG pathway sei01110
Organism: Salmonella enterica subsp. enterica serovar Paratyphi C (Prokaryotes > Bacteria > Enterobacteria > Salmonella)
Genes are placed on KEGG's reference pathway by orthology. The organism may not use every step.

Phenylalanine biosynthesis, chorismate => phenylpyruvate => phenylalanine (module M00024, complete in this genome)
1. Chorismate <=> Prephenate (R01715, EC 5.4.99.5). Catalysed by chorismate mutase: aroQ (SPC_2474); chorismate mutase / prephenate dehydratase: pheA (SPC_2777); chorismate mutase / prephenate dehydrogenase: tyrA (SPC_2779).
2. Prephenate <=> Phenylpyruvate. Prephenate <=> Phenylpyruvate + H2O + CO2 (R01373, EC 4.2.1.51, 4.2.1.91). Catalysed by cyclohexadienyl dehydratase: SPC_1849; chorismate mutase / prephenate dehydratase: pheA.
3. Phenylpyruvate <=> L-Phenylalanine. L-Phenylalanine + 2-Oxoglutarate <=> Phenylpyruvate + L-Glutamate (R00694, EC 2.6.1.1, 2.6.1.57, 2.6.1.9). Catalysed by aspartate aminotransferase: aspC (SPC_0999); histidinol-phosphate aminotransferase: hisC; aromatic-amino-acid transaminase: tyrB (SPC_4309).

Cysteine biosynthesis, serine => cysteine (module M00021, complete in this genome)
1. L-Serine <=> O-Acetyl-L-serine. L-Serine + Acetyl-CoA <=> O-Acetyl-L-serine + CoA (R00586, EC 2.3.1.30). Catalysed by serine O-acetyltransferase: cysE (SPC_3781).
2. O-Acetyl-L-serine + Hydrogen sulfide <=> L-Cysteine. O-Acetyl-L-serine + Hydrogen sulfide <=> L-Cysteine + Acetate (R00897, EC 2.5.1.47). Catalysed by cysteine synthase: SPC_0472, cysK (SPC_1230).

C10-C20 isoprenoid biosynthesis, bacteria (module M00364, complete in this genome)
1. Dimethylallyl diphosphate + Isopentenyl diphosphate <=> Geranyl diphosphate. Dimethylallyl diphosphate + Isopentenyl diphosphate <=> Diphosphate + Geranyl diphosphate (R01658, EC 2.5.1.1). Catalysed by farnesyl diphosphate synthase: ispA (SPC_0435).
2. Geranyl diphosphate + Isopentenyl diphosphate <=> trans,trans-Farnesyl diphosphate. Geranyl diphosphate + Isopentenyl diphosphate <=> Diphosphate + trans,trans-Farnesyl diphosphate (R02003, EC 2.5.1.10). Catalysed by farnesyl diphosphate synthase: ispA.
3. trans,trans-Farnesyl diphosphate + Isopentenyl diphosphate <=> Geranylgeranyl diphosphate. Reaction R02061. No gene is listed for this step.

Heme biosynthesis, plants and bacteria, glutamate => heme (module M00121, partly present)
1. L-Glutamate <=> L-Glutamyl-tRNA(Glu). tRNA(Glu) + L-Glutamate + ATP <=> L-Glutamyl-tRNA(Glu) + Diphosphate + AMP (R05578, EC 6.1.1.17). Catalysed by glutamyl-tRNA synthetase: gltX (SPC_1242).
2. L-Glutamyl-tRNA(Glu) <=> (S)-4-Amino-5-oxopentanoate. Reaction R04109. No gene is listed for this step.
3. (S)-4-Amino-5-oxopentanoate <=> 5-Aminolevulinate. 5-Aminolevulinate <=> (S)-4-Amino-5-oxopentanoate (R02272, EC 5.4.3.8). Catalysed by glutamate-1-semialdehyde 2,1-aminomutase: hemL (SPC_0218).
4. 5-Aminolevulinate <=> Porphobilinogen. 2 5-Aminolevulinate <=> Porphobilinogen + 2 H2O (R00036, EC 4.2.1.24). Catalysed by porphobilinogen synthase: hemB (SPC_0382).
5. Porphobilinogen <=> Hydroxymethylbilane. 4 Porphobilinogen + H2O <=> Hydroxymethylbilane + 4 Ammonia (R00084, EC 2.5.1.61). Catalysed by hydroxymethylbilane synthase: hemC (SPC_4048).
6. Hydroxymethylbilane <=> Uroporphyrinogen III. Hydroxymethylbilane <=> Uroporphyrinogen III + H2O (R03165, EC 4.2.1.75). Catalysed by uroporphyrinogen-III synthase: hemD (SPC_4047).
7. Uroporphyrinogen III <=> Coproporphyrinogen III. Uroporphyrinogen III <=> Coproporphyrinogen III + 4 CO2 (R03197, EC 4.1.1.37). Catalysed by uroporphyrinogen decarboxylase: hemE (SPC_3998).
8. Coproporphyrinogen III <=> Protoporphyrinogen IX. Coproporphyrinogen III + Oxygen <=> Protoporphyrinogen IX + 2 CO2 + 2 H2O (R03220, EC 1.3.3.3). Catalysed by coproporphyrinogen III oxidase: hemF (SPC_1207). Alternatively: Coproporphyrinogen III + 2 S-Adenosyl-L-methionine <=> Protoporphyrinogen IX + 2 CO2 + 2 L-Methionine + 2 5'-Deoxyadenosine (R06895, EC 1.3.98.3). Catalysed by oxygen-independent coproporphyrinogen III oxidase: hemN (SPC_4107), SPC_4115.
9. Protoporphyrinogen IX <=> Protoporphyrin. Protoporphyrinogen IX + 3 Quinone <=> Protoporphyrin + 3 Hydroquinone (R09489, EC 1.3.5.3). Catalysed by menaquinone-dependent protoporphyrinogen oxidase: hemG (SPC_4094).
10. Protoporphyrin <=> Heme. Protoporphyrin + Fe2+ <=> Heme + 2 H+ (R00310, EC 4.98.1.1). Catalysed by protoporphyrin/coproporphyrin ferrochelatase: hemH (SPC_0504).

Lysine biosynthesis, DAP aminotransferase pathway, aspartate => lysine (module M00527, partly present)
1. L-Aspartate <=> 4-Phospho-L-aspartate. Reaction R00480 (lysC, thrA, metL), as in step 1 of module M00018.
2. 4-Phospho-L-aspartate <=> L-Aspartate 4-semialdehyde. Reaction R02291 (asd), as in step 2 of module M00018.
3. L-Aspartate 4-semialdehyde <=> (2S,4S)-4-Hydroxy-2,3,4,5-tetrahydrodipicolinate. L-Aspartate 4-semialdehyde + Pyruvate <=> (2S,4S)-4-Hydroxy-2,3,4,5-tetrahydrodipicolinate + H2O (R10147, EC 4.3.3.7). Catalysed by 4-hydroxy-tetrahydrodipicolinate synthase: dapA (SPC_1170).
4. (2S,4S)-4-Hydroxy-2,3,4,5-tetrahydrodipicolinate <=> 2,3,4,5-Tetrahydrodipicolinate. 2,3,4,5-Tetrahydrodipicolinate + NAD+ + H2O <=> (2S,4S)-4-Hydroxy-2,3,4,5-tetrahydrodipicolinate + NADH + H+ (R04198, EC 1.17.1.8). Catalysed by 4-hydroxy-tetrahydrodipicolinate reductase: dapB (SPC_0068). Alternatively: 2,3,4,5-Tetrahydrodipicolinate + NADP+ + H2O <=> (2S,4S)-4-Hydroxy-2,3,4,5-tetrahydrodipicolinate + NADPH + H+ (R04199, EC 1.17.1.8). Catalysed by 4-hydroxy-tetrahydrodipicolinate reductase: dapB.
5. 2,3,4,5-Tetrahydrodipicolinate <=> LL-2,6-Diaminoheptanedioate. Reaction R07613. No gene is listed for this step.
6. LL-2,6-Diaminoheptanedioate <=> meso-2,6-Diaminoheptanedioate (R02735, EC 5.1.1.7). Catalysed by diaminopimelate epimerase: dapF (SPC_4054).
7. meso-2,6-Diaminoheptanedioate <=> L-Lysine. meso-2,6-Diaminoheptanedioate <=> L-Lysine + CO2 (R00451, EC 4.1.1.20). Catalysed by diaminopimelate decarboxylase: lysA (SPC_3071).

Siroheme biosynthesis, glutamyl-tRNA => siroheme (module M00846, partly present)
1. L-Glutamyl-tRNA(Glu) <=> (S)-4-Amino-5-oxopentanoate. Reaction R04109. No gene is listed for this step.
2. (S)-4-Amino-5-oxopentanoate <=> 5-Aminolevulinate. Reaction R02272 (hemL), as in step 3 of module M00121.
3. 5-Aminolevulinate <=> Porphobilinogen. Reaction R00036 (hemB), as in step 4 of module M00121.
4. Porphobilinogen <=> Hydroxymethylbilane. Reaction R00084 (hemC), as in step 5 of module M00121.
5. Hydroxymethylbilane <=> Uroporphyrinogen III. Reaction R03165 (hemD), as in step 6 of module M00121.
6. Uroporphyrinogen III <=> Precorrin 2. 2 S-Adenosyl-L-methionine + Uroporphyrinogen III <=> 2 S-Adenosyl-L-homocysteine + Precorrin 2 (R03194, EC 2.1.1.107). Catalysed by uroporphyrin-III C-methyltransferase / precorrin-2 dehydrogenase / sirohydrochlorin ferrochelatase: cysG (SPC_3547); uroporphyrin-III C-methyltransferase: hemX (SPC_4046).
7. Precorrin 2 <=> Sirohydrochlorin. Precorrin 2 + NAD+ <=> Sirohydrochlorin + NADH + H+ (R03947, EC 1.3.1.76). Catalysed by uroporphyrin-III C-methyltransferase / precorrin-2 dehydrogenase / sirohydrochlorin ferrochelatase: cysG.
8. Sirohydrochlorin <=> Siroheme. Siroheme + 2 H+ <=> Fe2+ + Sirohydrochlorin (R02864, EC 4.99.1.4). Catalysed by uroporphyrin-III C-methyltransferase / precorrin-2 dehydrogenase / sirohydrochlorin ferrochelatase: cysG.

Ornithine-ammonia cycle (module M00978, partly present)
1. Ammonia <=> L-Glutamine. ATP + L-Glutamate + Ammonia <=> ADP + Orthophosphate + L-Glutamine (R00253, EC 6.3.1.2). Catalysed by glutamine synthetase: glnA (SPC_4110).
2. L-Glutamine <=> Carbamoyl phosphate. 2 ATP + L-Glutamine + HCO3- + H2O <=> 2 ADP + Orthophosphate + L-Glutamate + Carbamoyl phosphate (R00575, EC 6.3.5.5). Catalysed by carbamoyl-phosphate synthase large subunit: carB (SPC_0072); carbamoyl-phosphate synthase small subunit: carA (SPC_0071).
3. Carbamoyl phosphate <=> L-Citrulline. Carbamoyl phosphate + L-Ornithine <=> Orthophosphate + L-Citrulline (R01398, EC 2.1.3.3). Catalysed by ornithine carbamoyltransferase: SPC_4597, argI (SPC_4602).
4. L-Citrulline <=> N-(L-Arginino)succinate. ATP + L-Citrulline + L-Aspartate <=> AMP + Diphosphate + N-(L-Arginino)succinate (R01954, EC 6.3.4.5). Catalysed by argininosuccinate synthase: argG (SPC_3360).
5. N-(L-Arginino)succinate <=> L-Arginine. N-(L-Arginino)succinate <=> Fumarate + L-Arginine (R01086, EC 4.3.2.1). Catalysed by argininosuccinate lyase: argH (SPC_4232).
6. L-Arginine <=> CO2 + Ammonia. Reaction R13308. No gene is listed for this step.

dTDP-L-Rha biosynthesis, Glc-1P => dTDP-L-Rha (module M00793, partly present)
1. D-Glucose 1-phosphate <=> dTDP-glucose. dTTP + D-Glucose 1-phosphate <=> Diphosphate + dTDP-glucose (R02328, EC 2.7.7.24). Catalysed by glucose-1-phosphate thymidylyltransferase: rffH (SPC_4037).
2. dTDP-glucose <=> dTDP-4-oxo-6-deoxy-D-glucose. dTDP-glucose <=> dTDP-4-oxo-6-deoxy-D-glucose + H2O (R06513, EC 4.2.1.46). Catalysed by dTDP-glucose 4,6-dehydratase: rffG (SPC_4036).
3. dTDP-4-oxo-6-deoxy-D-glucose <=> dTDP-4-dehydro-beta-L-rhamnose. Reaction R06514. No gene is listed for this step.
4. dTDP-4-dehydro-beta-L-rhamnose <=> dTDP-L-rhamnose. Reaction R02777. No gene is listed for this step.

Further reactions
- 3-Oxo-OPC8-CoA <=> OPC6-CoA. OPC6-CoA + Acetyl-CoA <=> CoA + 3-Oxo-OPC8-CoA (R07891, EC 2.3.1.16). Catalysed by acetyl-CoA acyltransferase: yfcY (SPC_1316), fadA (SPC_4089).
- 3-Oxo-OPC6-CoA <=> OPC4-CoA. OPC4-CoA + Acetyl-CoA <=> CoA + 3-Oxo-OPC6-CoA (R07895, EC 2.3.1.16). Catalysed by acetyl-CoA acyltransferase: yfcY, fadA.
- 3-Oxo-OPC4-CoA <=> (+)-7-Isojasmonic acid CoA. (+)-7-Isojasmonic acid CoA + Acetyl-CoA <=> CoA + 3-Oxo-OPC4-CoA (R07899, EC 2.3.1.16). Catalysed by acetyl-CoA acyltransferase: yfcY, fadA.
- Acetyl-CoA <=> Acetoacetyl-CoA. 2 Acetyl-CoA <=> CoA + Acetoacetyl-CoA (R00238, EC 2.3.1.16, 2.3.1.9). Catalysed by acetyl-CoA C-acetyltransferase: yqeF (SPC_3078); acetyl-CoA acyltransferase: yfcY, fadA.
- trans-Anhydromevalonate 5-phosphate <=> Isopentenyl phosphate. trans-Anhydromevalonate 5-phosphate <=> Isopentenyl phosphate + CO2 (R12895, EC 4.1.1.126). Catalysed by flavin prenyltransferase: ubiX, SPC_2963.
- 2-Phosphoglycolate <=> Glycolate. 2-Phosphoglycolate + H2O <=> Glycolate + Orthophosphate (R01334, EC 3.1.3.18). Catalysed by phosphoglycolate phosphatase: gph (SPC_3551).
- Hydrogen peroxide <=> Oxygen. 2 Hydrogen peroxide <=> Oxygen + 2 H2O (R00009, EC 1.11.1.6). Catalysed by catalase: katE (SPC_2412).
- Glycine <=> L-Serine. 5,10-Methylenetetrahydrofolate + Glycine + H2O <=> Tetrahydrofolate + L-Serine (R00945, EC 2.1.2.1). Catalysed by glycine hydroxymethyltransferase: glyA (SPC_1096).
- Hydroxypyruvate <=> D-Glycerate. D-Glycerate + NAD+ <=> Hydroxypyruvate + NADH + H+ (R01388, EC 1.1.1.81). Catalysed by glyoxylate/hydroxypyruvate/2-ketogluconate reductase: yiaE (SPC_3725); glyoxylate/hydroxypyruvate reductase: ycdW (SPC_2615).
- Hydroxypyruvate <=> D-Glycerate. D-Glycerate + NADP+ <=> Hydroxypyruvate + NADPH + H+ (R01392, EC 1.1.1.79, 1.1.1.81). Catalysed by glyoxylate/hydroxypyruvate/2-ketogluconate reductase: yiaE; glyoxylate/hydroxypyruvate reductase: ycdW.
- Glycine <=> Ammonia. Glycine + Tetrahydrofolate + NAD+ <=> 5,10-Methylenetetrahydrofolate + Ammonia + CO2 + NADH + H+ (R01221, EC 1.4.1.27). Catalysed by glycine cleavage system P protein (glycine dehydrogenase): gcvP (SPC_3113); glycine cleavage system T protein (aminomethyltransferase): gcvT (SPC_3115); glycine cleavage system H protein: gcvH (SPC_3114).
- 3,4-Dihydroxy-L-phenylalanine <=> 4,5-seco-Dopa. 3,4-Dihydroxy-L-phenylalanine + Oxygen <=> 4,5-seco-Dopa (R08836, EC 1.13.11.-). Catalysed by 4,5-DOPA dioxygenase extradiol: ygiD (SPC_3263).
- D-Fructose 6-phosphate <=> D-Mannose 6-phosphate. D-Mannose 6-phosphate <=> D-Fructose 6-phosphate (R00772, EC 5.3.1.8). Catalysed by mannose-6-phosphate isomerase: manA (SPC_2264).
- D-Mannose 6-phosphate <=> D-Mannose 1-phosphate (R01818, EC 5.4.2.8). Catalysed by phosphomannomutase: manB (SPC_1617), cpsG (SPC_1629).
- D-Mannose 1-phosphate <=> GDP-mannose. GTP + D-Mannose 1-phosphate <=> Diphosphate + GDP-mannose (R00885, EC 2.7.7.13). Catalysed by mannose-1-phosphate guanylyltransferase: manC (SPC_1616), manC (SPC_1628).
- Anthraniloyl-CoA <=> 2-Methylquinolin-4-ol. Anthraniloyl-CoA + 2 Malonyl-CoA <=> 2-Methylquinolin-4-ol + 3 CO2 + 3 CoA (R12049, EC 2.3.1.-). Catalysed by acyl carrier protein: acpP (SPC_2552), iacp (SPC_2923).
- Indoleglycerol phosphate <=> Indole. Indoleglycerol phosphate <=> Indole + D-Glyceraldehyde 3-phosphate (R02340, EC 4.2.1.20). Catalysed by tryptophan synthase alpha chain: trpA; tryptophan synthase beta chain: trpB.
- L-Methionine <=> S-Adenosyl-L-methionine. Orthophosphate + Diphosphate + S-Adenosyl-L-methionine <=> ATP + L-Methionine + H2O (R00177, EC 2.5.1.6). Catalysed by S-adenosylmethionine synthetase: metK (SPC_3155).
- Prephenate <=> L-Arogenate. Oxaloacetate + L-Arogenate <=> L-Aspartate + Prephenate (R01731, EC 2.6.1.57). Catalysed by aromatic-amino-acid transaminase: tyrB.
- L-Ornithine <=> D-Ornithine (R00672, EC 5.1.1.12). Catalysed by ornithine racemase: SPC_1348.
- L-Arogenate <=> L-Phenylalanine. L-Arogenate <=> L-Phenylalanine + H2O + CO2 (R00691, EC 4.2.1.51, 4.2.1.91). Catalysed by cyclohexadienyl dehydratase: SPC_1849; chorismate mutase / prephenate dehydratase: pheA.
- L-Lysine <=> Cadaverine. L-Lysine <=> Cadaverine + CO2 (R00462, EC 4.1.1.18). Catalysed by lysine decarboxylase: ldcC (SPC_0250), cadA (SPC_1091).
- L-Glutamate + L-Cysteine => gamma-L-Glutamyl-L-cysteine. ATP + L-Glutamate + L-Cysteine <=> ADP + Orthophosphate + gamma-L-Glutamyl-L-cysteine (R00894, EC 6.3.2.2). Catalysed by glutamate---cysteine ligase: gshA (SPC_2864).
- trans,trans-Farnesyl diphosphate <=> di-trans,poly-cis-Undecaprenyl diphosphate. trans,trans-Farnesyl diphosphate + 8 Isopentenyl diphosphate <=> di-trans,poly-cis-Undecaprenyl diphosphate + 8 Diphosphate (R06447, EC 2.5.1.31). Catalysed by undecaprenyl diphosphate synthase: uppS (SPC_0237).
- trans,trans-Farnesyl diphosphate <=> all-trans-Octaprenyl diphosphate. trans,trans-Farnesyl diphosphate + 5 Isopentenyl diphosphate <=> all-trans-Octaprenyl diphosphate + 5 Diphosphate (R09248, EC 2.5.1.90). Catalysed by octaprenyl-diphosphate synthase: ispB (SPC_3375).
- Acyl-carrier protein + Malonyl-CoA <=> Malonyl-[acyl-carrier protein]. Malonyl-CoA + Acyl-carrier protein <=> CoA + Malonyl-[acyl-carrier protein] (R01626, EC 2.3.1.39). Catalysed by [acyl-carrier-protein] S-malonyltransferase: fabD (SPC_2554).
- Acetyl-CoA <=> Malonyl-CoA. ATP + Acetyl-CoA + HCO3- <=> ADP + Orthophosphate + Malonyl-CoA (R00742, EC 6.4.1.2). Catalysed by acetyl-CoA carboxylase, biotin carboxylase subunit: accC (SPC_3451); acetyl-CoA carboxylase carboxyl transferase subunit alpha: accA (SPC_0248); acetyl-CoA carboxylase carboxyl transferase subunit beta: accD (SPC_1339); acetyl-CoA carboxylase biotin carboxyl carrier protein: accB (SPC_3450).
- Acetate <=> Acetyl-CoA. ATP + Acetate + CoA <=> AMP + Diphosphate + Acetyl-CoA (R00235, EC 6.2.1.1). Catalysed by acetyl-CoA synthetase: acs (SPC_4339).
- Propanoyl-CoA + Acetyl-CoA <=> 2-Methylacetoacetyl-CoA. Propanoyl-CoA + Acetyl-CoA <=> CoA + 2-Methylacetoacetyl-CoA (R00927, EC 2.3.1.16). Catalysed by acetyl-CoA acyltransferase: yfcY, fadA.
- cis-beta-D-Glucosyl-2-hydroxycinnamate <=> cis-2-Hydroxycinnamate. cis-beta-D-Glucosyl-2-hydroxycinnamate + H2O <=> cis-2-Hydroxycinnamate + D-Glucose (R04998, EC 3.2.1.21). Catalysed by beta-glucosidase: bglX (SPC_1537).
- Acetaldehyde <=> Acetate. Acetaldehyde + NADP+ + H2O <=> Acetate + NADPH + H+ (R00711, EC 1.2.1.-). Catalysed by aldehyde dehydrogenase: aldB (SPC_3760).
- Malonyl-CoA <=> Dodecanoyl-[acyl-carrier protein]. Malonyl-CoA + Acetyl-CoA <=> Dodecanoyl-[acyl-carrier protein] (R11671). Catalysed by 3-oxoacyl-[acyl-carrier protein] reductase: fabG (SPC_2553); enoyl-[acyl-carrier protein] reductase I: fabI (SPC_2032); [acyl-carrier-protein] S-malonyltransferase: fabD.
- L-Aspartate <=> Oxaloacetate. L-Aspartate + 2-Oxoglutarate <=> Oxaloacetate + L-Glutamate (R00355, EC 2.6.1.1). Catalysed by aspartate aminotransferase: aspC.
- Oxaloacetate <=> Phosphoenolpyruvate. ATP + Oxaloacetate <=> ADP + Phosphoenolpyruvate + CO2 (R00341, EC 4.1.1.49). Catalysed by phosphoenolpyruvate carboxykinase (ATP): pckA (SPC_3569).
- Pyruvate <=> Phosphoenolpyruvate. ATP + Pyruvate + H2O <=> AMP + Phosphoenolpyruvate + Orthophosphate (R00199, EC 2.7.9.2). Catalysed by pyruvate, water dikinase: ppsA (SPC_2381).
- Pyruvate <=> Phosphoenolpyruvate. ATP + Pyruvate <=> ADP + Phosphoenolpyruvate (R00200, EC 2.7.1.40). Catalysed by pyruvate kinase: pykA (SPC_1828), pykF (SPC_2351).
- Pyruvate <=> Acetyl-CoA. Pyruvate + CoA + NAD+ <=> Acetyl-CoA + CO2 + NADH + H+ (R00209, EC 1.2.1.104). Catalysed by pyruvate dehydrogenase E1 component: aceE (SPC_0163); pyruvate dehydrogenase E2 component (dihydrolipoyllysine-residue acetyltransferase): aceF (SPC_0164).
- Pyruvate <=> Acetyl-CoA. 2 Reduced ferredoxin + Acetyl-CoA + CO2 + 2 H+ <=> 2 Oxidized ferredoxin + Pyruvate + CoA (R01196, EC 1.2.7.1). Catalysed by pyruvate-ferredoxin/flavodoxin oxidoreductase: nifJ (SPC_2084).
- 4-Coumarate <=> 4-Hydroxystyrene. 4-Coumarate <=> 4-Hydroxystyrene + CO2 (R02952, EC 4.1.1.102). Catalysed by flavin prenyltransferase: ubiX, SPC_2963.
- Sinapyl alcohol <=> Syringyl lignin (R03919, EC 1.11.1.21). Catalysed by catalase-peroxidase: katG (SPC_4216).
- L-Tyrosine <=> 3-(4-Hydroxyphenyl)pyruvate. L-Tyrosine + 2-Oxoglutarate <=> 3-(4-Hydroxyphenyl)pyruvate + L-Glutamate (R00734, EC 2.6.1.1, 2.6.1.57, 2.6.1.9). Catalysed by aspartate aminotransferase: aspC; histidinol-phosphate aminotransferase: hisC; aromatic-amino-acid transaminase: tyrB.
- Coniferyl alcohol <=> Guaiacyl lignin (R02596, EC 1.11.1.21). Catalysed by catalase-peroxidase: katG.
- 4-Coumaryl alcohol <=> p-Hydroxyphenyl lignin (R04007, EC 1.11.1.21). Catalysed by catalase-peroxidase: katG.
- Dimethylallyl diphosphate <=> tRNA containing 6-isopentenyladenosine. Dimethylallyl diphosphate + tRNA adenine <=> Diphosphate + tRNA containing 6-isopentenyladenosine (R01122, EC 2.5.1.75). Catalysed by tRNA dimethylallyltransferase: miaA (SPC_4507).
- Dimethylallyl diphosphate <=> 1-Hydroxy-2-methyl-2-butenyl 4-diphosphate. Dimethylallyl diphosphate + 2 Oxidized ferredoxin + H2O <=> 1-Hydroxy-2-methyl-2-butenyl 4-diphosphate + 2 Reduced ferredoxin + 2 H+ (R08210, EC 1.17.7.4). Catalysed by 4-hydroxy-3-methylbut-2-en-1-yl diphosphate reductase: lytB.
- Menaquinone <=> Menaquinol. Menaquinone + H+ + NADH <=> Menaquinol + NAD+ (R02964, EC 1.6.5.2). Catalysed by NAD(P)H dehydrogenase (quinone): wrbA (SPC_2630); NAD(P)H dehydrogenase (quinone): ytfG (SPC_4550).
- Isochorismate <=> (2S,3S)-2,3-Dihydro-2,3-dihydroxybenzoate. Isochorismate + H2O <=> (2S,3S)-2,3-Dihydro-2,3-dihydroxybenzoate + Pyruvate (R03037, EC 3.3.2.1). Catalysed by bifunctional isochorismate lyase / aryl carrier protein: entB (SPC_0609).
- (2S,3S)-2,3-Dihydro-2,3-dihydroxybenzoate <=> 2,3-Dihydroxybenzoate. (2S,3S)-2,3-Dihydro-2,3-dihydroxybenzoate + NAD+ <=> 2,3-Dihydroxybenzoate + NADH + H+ (R01505, EC 1.3.1.28). Catalysed by 2,3-dihydro-2,3-dihydroxybenzoate dehydrogenase: entA (SPC_0610).
- 2,3-Dihydroxybenzoate <=> Enterochelin. 6 ATP + 3 2,3-Dihydroxybenzoate + 3 L-Serine <=> Enterochelin + 6 AMP + 6 Diphosphate (R07644, EC 6.3.2.14). Catalysed by bifunctional isochorismate lyase / aryl carrier protein: entB; enterobactin synthetase component D / holo-[acyl-carrier protein] synthase: entD (SPC_0596); 2,3-dihydroxybenzoate---[aryl-carrier protein] ligase: entE (SPC_0608); L-serine---[L-seryl-carrier protein] ligase: entF (SPC_0600).
- Phylloquinol <=> Phylloquinone. Phylloquinone + NADH + H+ <=> Phylloquinol + NAD+ (R03816, EC 1.6.5.2). Catalysed by NAD(P)H dehydrogenase (quinone): wrbA; NAD(P)H dehydrogenase (quinone): ytfG.
- L-Valine <=> 3-Methyl-2-oxobutanoic acid. L-Valine + Pyruvate <=> 3-Methyl-2-oxobutanoic acid + L-Alanine (R01215, EC 2.6.1.66). Catalysed by valine--pyruvate aminotransferase: avtA (SPC_3745); alanine-synthesizing transaminase: yfbQ (SPC_1377).
- 2-Oxoglutarate <=> Succinyl-CoA. 2-Oxoglutarate + CoA + NAD+ <=> Succinyl-CoA + CO2 + NADH + H+ (R08549, EC 1.2.1.105). Catalysed by 2-oxoglutarate dehydrogenase E1 component: sucA (SPC_0733); 2-oxoglutarate dehydrogenase E2 component (dihydrolipoamide succinyltransferase): sucB (SPC_0734).
- L-Glutamate <=> 2-Oxoglutarate. 2 L-Glutamate + NADP+ <=> L-Glutamine + 2-Oxoglutarate + NADPH + H+ (R00114, EC 1.4.1.13). Catalysed by glutamate synthase (NADPH) large chain: gltB (SPC_3400); glutamate synthase (NADPH) small chain: gltD (SPC_3401).
- L-Glutamate <=> L-Glutamyl 5-phosphate. ATP + L-Glutamate <=> ADP + L-Glutamyl 5-phosphate (R00239, EC 2.7.2.11). Catalysed by glutamate 5-kinase: proB (SPC_0333).
- L-Glutamate <=> N-Acetyl-L-glutamate. Acetyl-CoA + L-Glutamate <=> CoA + N-Acetyl-L-glutamate (R00259, EC 2.3.1.1). Catalysed by amino-acid N-acetyltransferase: argA (SPC_3049).
- N-Acetyl-L-glutamate <=> N-Acetyl-L-glutamate 5-phosphate. ATP + N-Acetyl-L-glutamate <=> ADP + N-Acetyl-L-glutamate 5-phosphate (R02649, EC 2.7.2.8). Catalysed by acetylglutamate kinase: argB (SPC_4231).
- Uroporphyrinogen I <=> Coproporphyrinogen I. Uroporphyrinogen I <=> Coproporphyrinogen I + 4 CO2 (R04972, EC 4.1.1.37). Catalysed by uroporphyrinogen decarboxylase: hemE.
- Heme <=> Heme O. Heme + H2O + trans,trans-Farnesyl diphosphate <=> Heme O + Diphosphate (R07411, EC 2.5.1.141). Catalysed by heme o synthase: cyoE (SPC_0452).
- 3-Phospho-D-glycerate <=> 3-Phospho-D-glyceroyl phosphate. ATP + 3-Phospho-D-glycerate <=> ADP + 3-Phospho-D-glyceroyl phosphate (R01512, EC 2.7.2.3). Catalysed by phosphoglycerate kinase: pgk (SPC_3132).
- 3-Phospho-D-glycerate <=> 3-Phosphonooxypyruvate. 3-Phospho-D-glycerate + NAD+ <=> 3-Phosphonooxypyruvate + NADH + H+ (R01513, EC 1.1.1.95). Catalysed by D-3-phosphoglycerate dehydrogenase / 2-oxoglutarate reductase: serA (SPC_3123).
- L-Serine <=> Pyruvate. L-Serine <=> Pyruvate + Ammonia (R00220, EC 4.3.1.17, 4.3.1.19). Catalysed by L-serine dehydratase: sdhL (SPC_1506), sdaA (SPC_1903), sdaB (SPC_3028), tdcG (SPC_3316); threonine dehydratase: tdcB (SPC_3320), ilvA (SPC_4018).
- L-Serine <=> O-Phospho-L-serine. O-Phospho-L-serine + H2O <=> L-Serine + Orthophosphate (R00582, EC 3.1.3.3). Catalysed by phosphoserine phosphatase: serB (SPC_4711).
- O-Phospho-L-serine <=> 3-Phosphonooxypyruvate. O-Phospho-L-serine + 2-Oxoglutarate <=> 3-Phosphonooxypyruvate + L-Glutamate (R04173, EC 2.6.1.52). Catalysed by phosphoserine aminotransferase: serC (SPC_0976).
- L-Cystathionine <=> L-Homocysteine. L-Cystathionine + H2O <=> L-Homocysteine + Ammonia + Pyruvate (R01286, EC 4.4.1.13). Catalysed by cysteine-S-conjugate beta-lyase: metC (SPC_3232); cysteine-S-conjugate beta-lyase: SPC_2181, malY (SPC_2267).
- L-Homocysteine <=> L-Methionine. 5-Methyltetrahydrofolate + L-Homocysteine <=> Tetrahydrofolate + L-Methionine (R00946, EC 2.1.1.13). Catalysed by 5-methyltetrahydrofolate--homocysteine methyltransferase: metH (SPC_4248).
- 2-(2'-Methylthio)ethylmalic acid <=> 3-(2'-Methylthio)ethylmalic acid (R08620, EC 4.2.1.170). Catalysed by 3-isopropylmalate/(R)-2-methylmalate dehydratase large subunit: leuC, SPC_0340.
- 2-Oxo-5-methylthiopentanoic acid <=> Homomethionine. 2-Oxo-5-methylthiopentanoic acid + L-Amino acid <=> Homomethionine + 2-Oxo acid (R08622, EC 2.6.1.-). Catalysed by branched-chain amino acid aminotransferase: ilvE.
- L-Homocysteine <=> L-Methionine. 5-Methyltetrahydropteroyltri-L-glutamate + L-Homocysteine <=> Tetrahydropteroyltri-L-glutamate + L-Methionine (R04405, EC 2.1.1.14). Catalysed by 5-methyltetrahydropteroyltriglutamate--homocysteine methyltransferase: metE (SPC_4072).
- D-Glycerate <=> 2-Phospho-D-glycerate. D-Glycerate + ATP <=> 2-Phospho-D-glycerate + ADP (R08572, EC 2.7.1.165). Catalysed by glycerate 2-kinase: glxK (SPC_0539), SPC_1167, SPC_3016, garK (SPC_3323).
- 2-Phospho-D-glycerate <=> Phosphoenolpyruvate. 2-Phospho-D-glycerate <=> Phosphoenolpyruvate + H2O (R00658, EC 4.2.1.11). Catalysed by enolase 1/2/3: eno (SPC_3002).
- 2-Phospho-D-glycerate <=> 3-Phospho-D-glycerate (R01518, EC 5.4.2.11, 5.4.2.12). Catalysed by 2,3-bisphosphoglycerate-dependent phosphoglycerate mutase: gpmA (SPC_0768); 2,3-bisphosphoglycerate-independent phosphoglycerate mutase: pmgI (SPC_3786); 2,3-bisphosphoglycerate-dependent phosphoglycerate mutase: gpmB (SPC_4718).
- Ammonia <=> Carbamoyl phosphate. ATP + Ammonia + HCO3- <=> ADP + Carbamoyl phosphate + H2O (R00150, EC 2.7.2.2). Catalysed by carbamate kinase: arcC (SPC_0546), SPC_4598.
- Ammonia <=> L-Glutamine. L-Glutamine + H2O <=> L-Glutamate + Ammonia (R00256, EC 6.3.5.5). Catalysed by carbamoyl-phosphate synthase large subunit: carB; carbamoyl-phosphate synthase small subunit: carA.
- L-Proline <=> (S)-1-Pyrroline-5-carboxylate. L-Proline + NAD+ <=> (S)-1-Pyrroline-5-carboxylate + NADH + H+ (R01248, EC 1.5.1.2). Catalysed by pyrroline-5-carboxylate reductase: proC (SPC_0396).
- L-Proline <=> (S)-1-Pyrroline-5-carboxylate. L-Proline + NADP+ <=> (S)-1-Pyrroline-5-carboxylate + NADPH + H+ (R01251, EC 1.5.1.2). Catalysed by pyrroline-5-carboxylate reductase: proC.
- L-Proline <=> (S)-1-Pyrroline-5-carboxylate. L-Proline + Quinone <=> (S)-1-Pyrroline-5-carboxylate + Hydroquinone (R01253, EC 1.5.5.2). Catalysed by RHH-type transcriptional regulator, proline utilization regulon repressor / proline dehydrogenase / delta 1-pyrroline-5-carboxylate dehydrogenase: putA (SPC_2625).
- ATP + Glycerol <=> ADP + sn-Glycerol 3-phosphate (R00847, EC 2.7.1.30). Catalysed by glycerol kinase: glpK (SPC_4192).
- Links Glycerol and Glycerone. Glycerol + NAD+ <=> Glycerone + NADH + H+ (R01034, EC 1.1.1.6). Catalysed by glycerol dehydrogenase: gldA (SPC_3598), gldA (SPC_4218).
- Phosphatidate <=> CDP-diacylglycerol. CDP-diacylglycerol + H2O <=> CMP + Phosphatidate (R01797, EC 3.6.1.26). Catalysed by CDP-diacylglycerol pyrophosphatase: cdh (SPC_4171).
- CDP-diacylglycerol <=> Phosphatidylserine. CDP-diacylglycerol + L-Serine <=> CMP + Phosphatidylserine (R01800, EC 2.7.8.8). Catalysed by CDP-diacylglycerol---serine O-phosphatidyltransferase: pssA (SPC_2764).
- Phosphatidylserine <=> Phosphatidylethanolamine. Phosphatidylserine <=> Phosphatidylethanolamine + CO2 (R02055, EC 4.1.1.65). Catalysed by phosphatidylserine decarboxylase: psd (SPC_4498).
- Phosphatidate <=> CDP-diacylglycerol. CTP + Phosphatidate <=> Diphosphate + CDP-diacylglycerol (R01799, EC 2.7.7.41). Catalysed by phosphatidate cytidylyltransferase: cdsA (SPC_0238).
- Phosphatidate <=> 1-Acyl-sn-glycerol 3-phosphate. Phosphatidate + CoA <=> 1-Acyl-sn-glycerol 3-phosphate + Acyl-CoA (R02241, EC 2.3.1.51). Catalysed by 1-acyl-sn-glycerol-3-phosphate acyltransferase: plsC (SPC_3246).
- 1,2-Diacyl-sn-glycerol <=> Phosphatidate. ATP + 1,2-Diacyl-sn-glycerol <=> ADP + Phosphatidate (R02240, EC 2.7.1.107). Catalysed by diacylglycerol kinase (ATP): dgkA (SPC_4297).
